One subsystem of Enterobacter-Hormaechei (paromita98/RECONSTRUCTION-OF-GENOME-SCALE-METABOLIC-MODEL), a genome-scale metabolic model of Enterobacter hormaechei: 3 reactions and 3 genes.

- Phosphate + Acetyl-CoA <-> CoA + Acetylphosphate in the cytosol. acetyl-CoA:phosphate acetyltransferase (EC 2.3.1.8), encoded by NZ_CP035385_1_3298220_3300358. KEGG R00230; MetaNetX MNXR103319.
- H+ + 3-Sulfopyruvate -> CO2 + Sulfoacetaldehyde in the cytosol. sulfopyruvate carboxy-lyase (EC 4.1.1.79), encoded by NZ_CP035385_1_2920197_2919238. KEGG R05774; MetaNetX MNXR104480.
- Phosphate + Sulfoacetaldehyde -> Acetylphosphate + Sulfite in the cytosol. acetyl-phosphate:sulfite S-acetyltransferase (acyl-phosphate hydrolysing, 2-oxoethyl-forming) (EC 2.3.3.15, 4.4.1.12), encoded by NZ_CP035385_1_711455_713101. KEGG R05651; MetaNetX MNXR109737.

Subsystem: sulfolactate degradation II